Folate biosynthesis in Lactobacillus helveticus CNRZ32
Subsystem of KBase model GCF_000422165.1, a genome-scale metabolic model of Lactobacillus helveticus CNRZ32. It holds 11 reactions and 6 genes.
The model file names no subsystems; reactions are grouped by the subsystem or pathway that their identifiers have in BiGG, VMH, KEGG or MetaCyc, so a group may be only a fragment of its pathway.

reaction | equation | compartment | EC | gene rule | PMID
rxn02201_c0: 2-amino-4-hydroxy-6-hydroxymethyl-7,8-dihydropteridine-diphosphate:4-aminobenzoate 2-amino-4-hydroxydihydropteridine-6-methenyltransferase | ABEE + 2-Amino-4-hydroxy-6-hydroxymethyl-7-8-dihydropteridinediphosphate -> PPi + H+ + Dihydropteroate | cytosol | 2.5.1.15 | LHE_RS17890 | -
rxn02200_c0: 2-amino-4-hydroxy-6-hydroxymethyl-7,8-dihydropteridine:4-aminobenzoate 2-amino-4-hydroxydihydropteridine-6-methenyltransferase | ABEE + 6-hydroxymethyl dihydropterin <-> H2O + Dihydropteroate | cytosol | 2.5.1.15 | LHE_RS17890 | -
rxn01603_c0: 7,8-dihydropteroate:L-glutamate ligase (ADP-forming) | ATP + L-Glutamate + Dihydropteroate -> ADP + Phosphate + H+ + Dihydrofolate | cytosol | 6.3.2.12, 6.3.2.17 | LHE_RS17885 and LHE_RS16120 | -
rxn00302_c0: GTP 8,9-hydrolase | H2O + GTP -> Formamidopyrimidine nucleoside triphosphate | cytosol | 3.5.4.16 | LHE_RS17880 | -
rxn03419_c0: formamidopyrimidine nucleoside triphosphate amidohydrolase | H2O + Formamidopyrimidine nucleoside triphosphate <-> Formate + H+ + 2,5-Diaminopyrimidine nucleoside triphosphate | cytosol | 3.5.4.16 | LHE_RS17880 | -
rxn03421_c0: 2,5-Diaminopyrimidine nucleoside triphosphate mutase | 2,5-Diaminopyrimidine nucleoside triphosphate <-> 2,5-Diamino-6-(5'-triphosphoryl-3',4'-trihydroxy-2'-oxopentyl)- amino-4-oxopyrimidine | cytosol | 3.5.4.16 | LHE_RS17880 | -
rxn03174_c0: 2-Amino-4-hydroxy-6-(erythro-1,2,3-trihydroxypropyl) dihydropteridine triphosphate hydrolase | 2,5-Diamino-6-(5'-triphosphoryl-3',4'-trihydroxy-2'-oxopentyl)- amino-4-oxopyrimidine -> H2O + 7,8-Dihydroneopterin 3'-triphosphate | cytosol | 3.5.4.16 | LHE_RS17880 | -
rxn03173_c0: Dihydroneopterin triphosphate pyrophosphatase | H2O + 7,8-Dihydroneopterin 3'-triphosphate -> PPi + 2 H+ + Dihydroneopterin phosphate | cytosol | 3.6.1.-, 3.6.1.67 | LHE_RS17895 | -
rxn03168_c0: Dihydroneopterin monophosphate dephosphorylase | H2O + Dihydroneopterin phosphate -> Phosphate + Dihydroneopterin | cytosol | 3.6.1.- | LHE_RS17895 | -
rxn02504_c0: 2-amino-4-hydroxy-6-(D-erythro-1,2,3-trihydroxypropyl)-7,8-dihydropteridine glycolaldehyde-lyase | Dihydroneopterin <-> Glycolaldehyde + 6-hydroxymethyl dihydropterin | cytosol | 4.1.2.25 | LHE_RS17875 | -
rxn00689_c0: Tetrahydrofolate:L-glutamate gamma-ligase (ADP-forming) | ATP + L-Glutamate + Tetrahydrofolate -> ADP + Phosphate + H+ + THF-L-glutamate | cytosol | 6.3.2.17 | LHE_RS17885 and LHE_RS16120 | -